Carbon metabolism - Corynebacterium pseudopelargi
KEGG pathway cpso01200
Organism: Corynebacterium pseudopelargi (Prokaryotes > Bacteria > Actinomycetota > Corynebacterium)
Genes are placed on KEGG's reference pathway by orthology. The organism may not use every step.
Class: Pathway map

[Pentose phosphate pathway (Pentose phosphate cycle) (module M00004, complete in this genome)]
Step 1: beta-D-Glucose 6-phosphate => D-Glucono-1,5-lactone 6-phosphate. beta-D-Glucose 6-phosphate + NADP+ <=> D-Glucono-1,5-lactone 6-phosphate + NADPH + H+ (R02736, EC 1.1.1.363, 1.1.1.49). Catalysed by glucose-6-phosphate 1-dehydrogenase: zwf (CPPEL_05485). Alternatively: beta-D-Glucose 6-phosphate + NAD+ <=> D-Glucono-1,5-lactone 6-phosphate + NADH + H+ (R10907, EC 1.1.1.363). Catalysed by glucose-6-phosphate 1-dehydrogenase: zwf.
Step 2: D-Glucono-1,5-lactone 6-phosphate => 6-Phospho-D-gluconate. D-Glucono-1,5-lactone 6-phosphate + H2O <=> 6-Phospho-D-gluconate (R02035, EC 3.1.1.31). Catalysed by 6-phosphogluconolactonase: pgl (CPPEL_05475).
Step 3: 6-Phospho-D-gluconate => D-Ribulose 5-phosphate. 6-Phospho-D-gluconate + NADP+ <=> D-Ribulose 5-phosphate + CO2 + NADPH + H+ (R01528, EC 1.1.1.44). Catalysed by 6-phosphogluconate dehydrogenase: gndA (CPPEL_05935). Alternatively: 6-Phospho-D-gluconate + NAD+ <=> D-Ribulose 5-phosphate + CO2 + NADH + H+ (R10221, EC 1.1.1.343). Catalysed by 6-phosphogluconate dehydrogenase: gndA.
Step 4: D-Ribulose 5-phosphate <=> D-Xylulose 5-phosphate (R01529, EC 5.1.3.1). Catalysed by ribulose-phosphate 3-epimerase: rpe (CPPEL_05405).
Step 5: From the product of step 3: D-Ribulose 5-phosphate <=> D-Ribose 5-phosphate. D-Ribose 5-phosphate <=> D-Ribulose 5-phosphate (R01056, EC 5.3.1.6). Catalysed by ribose 5-phosphate isomerase B: rpiB (CPPEL_02625).
Step 6: D-Ribose 5-phosphate + D-Xylulose 5-phosphate <=> Sedoheptulose 7-phosphate + D-Glyceraldehyde 3-phosphate. Sedoheptulose 7-phosphate + D-Glyceraldehyde 3-phosphate <=> D-Ribose 5-phosphate + D-Xylulose 5-phosphate (R01641, EC 2.2.1.1). Catalysed by transketolase: tkt (CPPEL_05495).
Step 7: Sedoheptulose 7-phosphate + D-Glyceraldehyde 3-phosphate <=> D-Erythrose 4-phosphate + D-Fructose 6-phosphate (R08575, EC 2.2.1.2). Catalysed by transaldolase: tal (CPPEL_05490).
Step 8: D-Erythrose 4-phosphate + D-Xylulose 5-phosphate <=> D-Fructose 6-phosphate + D-Glyceraldehyde 3-phosphate. D-Fructose 6-phosphate + D-Glyceraldehyde 3-phosphate <=> D-Erythrose 4-phosphate + D-Xylulose 5-phosphate (R01067, EC 2.2.1.1). Catalysed by transketolase: tkt.
Step 9: D-Fructose 6-phosphate <=> alpha-D-Glucose 6-phosphate. alpha-D-Glucose 6-phosphate <=> D-Fructose 6-phosphate (R13199, EC 5.3.1.9). Catalysed by glucose-6-phosphate isomerase: pgi (CPPEL_07930).
Step 10: alpha-D-Glucose 6-phosphate <=> beta-D-Glucose 6-phosphate (R02739, EC 5.3.1.9). Catalysed by glucose-6-phosphate isomerase: pgi.

[Glycolysis (Embden-Meyerhof pathway), glucose => pyruvate (module M00001, complete in this genome)]
Step 1: alpha-D-Glucose => alpha-D-Glucose 6-phosphate. ATP + alpha-D-Glucose <=> ADP + alpha-D-Glucose 6-phosphate (R01786, EC 2.7.1.2). Catalysed by glucokinase: glkA (CPPEL_03885), mak2 (CPPEL_09430). Alternatively: Polyphosphate + alpha-D-Glucose <=> Polyphosphate + alpha-D-Glucose 6-phosphate (R02189, EC 2.7.1.63). Catalysed by polyphosphate glucokinase: ppgK (CPPEL_05000).
Step 2: alpha-D-Glucose 6-phosphate <=> D-Fructose 6-phosphate. Reaction R13199 (pgi), as in step 9 of module M00004.
Step 3: D-Fructose 6-phosphate => D-Fructose 1,6-bisphosphate. ATP + D-Fructose 6-phosphate <=> ADP + D-Fructose 1,6-bisphosphate (R00756, EC 2.7.1.11). Catalysed by ATP-dependent phosphofructokinase / diphosphate-dependent phosphofructokinase: pfkA (CPPEL_06630).
Step 4: D-Fructose 1,6-bisphosphate <=> Glycerone phosphate + D-Glyceraldehyde 3-phosphate (R01068, EC 4.1.2.13). Catalysed by fructose-bisphosphate aldolase, class II: fba1 (CPPEL_01260), fba2 (CPPEL_03445).
Step 5: Glycerone phosphate <=> D-Glyceraldehyde 3-phosphate. D-Glyceraldehyde 3-phosphate <=> Glycerone phosphate (R01015, EC 5.3.1.1). Catalysed by triosephosphate isomerase (TIM): tpiA (CPPEL_05465).
Step 6: D-Glyceraldehyde 3-phosphate <=> 3-Phospho-D-glyceroyl phosphate. D-Glyceraldehyde 3-phosphate + Orthophosphate + NAD+ <=> 3-Phospho-D-glyceroyl phosphate + NADH + H+ (R01061, EC 1.2.1.12). Catalysed by glyceraldehyde 3-phosphate dehydrogenase (phosphorylating): gap1 (CPPEL_05455), gap2 (CPPEL_07645).
Step 7: 3-Phospho-D-glyceroyl phosphate <=> 3-Phospho-D-glycerate. ATP + 3-Phospho-D-glycerate <=> ADP + 3-Phospho-D-glyceroyl phosphate (R01512, EC 2.7.2.3). Catalysed by phosphoglycerate kinase: pgk (CPPEL_05460).
Step 8: 3-Phospho-D-glycerate <=> 2-Phospho-D-glycerate. 2-Phospho-D-glycerate <=> 3-Phospho-D-glycerate (R01518, EC 5.4.2.11). Catalysed by 2,3-bisphosphoglycerate-dependent phosphoglycerate mutase: gpmA (CPPEL_10170).
Step 9: 2-Phospho-D-glycerate <=> Phosphoenolpyruvate. 2-Phospho-D-glycerate <=> Phosphoenolpyruvate + H2O (R00658, EC 4.2.1.11). Catalysed by enolase 1/2/3: eno (CPPEL_07545).
Step 10: Phosphoenolpyruvate => Pyruvate. ATP + Pyruvate <=> ADP + Phosphoenolpyruvate (R00200, EC 2.7.1.40). Catalysed by pyruvate kinase: pyk (CPPEL_04230).

[Citrate cycle (TCA cycle, Krebs cycle) (module M00009, complete in this genome)]
Step 1: Acetyl-CoA + Oxaloacetate <=> Citrate. Citrate + CoA <=> Acetyl-CoA + H2O + Oxaloacetate (R00351, EC 2.3.3.1). Catalysed by citrate synthase: gltA2 (CPPEL_08075).
Step 2: Citrate => Isocitrate. Citrate <=> cis-Aconitate + H2O (R01325, EC 4.2.1.3). Catalysed by aconitate hydratase: acn (CPPEL_05605). Then: Isocitrate <=> cis-Aconitate + H2O (R01900, EC 4.2.1.3). Catalysed by aconitate hydratase: acn. Alternatively: Citrate <=> Isocitrate (R01324, EC 4.2.1.3). Catalysed by aconitate hydratase: acn.
Step 3: Isocitrate => 2-Oxoglutarate. Isocitrate + NADP+ <=> Oxalosuccinate + NADPH + H+ (R01899, EC 1.1.1.42). Catalysed by isocitrate dehydrogenase: icd (CPPEL_08910). Then: Oxalosuccinate <=> 2-Oxoglutarate + CO2 (R00268, EC 1.1.1.42). Catalysed by isocitrate dehydrogenase: icd. Alternatively: Isocitrate + NADP+ <=> 2-Oxoglutarate + CO2 + NADPH + H+ (R00267, EC 1.1.1.42). Catalysed by isocitrate dehydrogenase: icd.
Step 4: 2-Oxoglutarate + Enzyme N6-(lipoyl)lysine => [Dihydrolipoyllysine-residue succinyltransferase] S-succinyldihydrolipoyllysine. 2-Oxoglutarate + Thiamin diphosphate <=> 3-Carboxy-1-hydroxypropyl-ThPP + CO2 (R00621, EC 1.2.4.2). Catalysed by multifunctional 2-oxoglutarate metabolism enzyme: odhA (CPPEL_07115). Then: 3-Carboxy-1-hydroxypropyl-ThPP + Enzyme N6-(lipoyl)lysine <=> [Dihydrolipoyllysine-residue succinyltransferase] S-succinyldihydrolipoyllysine + Thiamin diphosphate (R03316, EC 1.2.4.2). Catalysed by multifunctional 2-oxoglutarate metabolism enzyme: odhA. Alternatively: 2-Oxoglutarate + Enzyme N6-(lipoyl)lysine <=> [Dihydrolipoyllysine-residue succinyltransferase] S-succinyldihydrolipoyllysine + CO2 (R01700, EC 1.2.4.2). Catalysed by multifunctional 2-oxoglutarate metabolism enzyme: odhA.
Step 5: [Dihydrolipoyllysine-residue succinyltransferase] S-succinyldihydrolipoyllysine => Succinyl-CoA + Enzyme N6-(dihydrolipoyl)lysine. Succinyl-CoA + Enzyme N6-(dihydrolipoyl)lysine <=> CoA + [Dihydrolipoyllysine-residue succinyltransferase] S-succinyldihydrolipoyllysine (R02570, EC 2.3.1.61). Catalysed by multifunctional 2-oxoglutarate metabolism enzyme: odhA.
Step 6: Enzyme N6-(dihydrolipoyl)lysine => Enzyme N6-(lipoyl)lysine. Enzyme N6-(dihydrolipoyl)lysine + NAD+ <=> Enzyme N6-(lipoyl)lysine + NADH + H+ (R07618, EC 1.8.1.4). Catalysed by dihydrolipoyl dehydrogenase: lpd (CPPEL_10255).
Step 7: Succinyl-CoA <=> Succinate. Succinyl-CoA + Acetate <=> Acetyl-CoA + Succinate (R10343, EC 2.8.3.18). Catalysed by succinyl-CoA:acetate CoA-transferase: cat1 (CPPEL_02095).
Step 8: Succinate <=> Fumarate. Quinone + Succinate <=> Hydroquinone + Fumarate (R02164, EC 1.3.5.1). Catalysed by succinate dehydrogenase flavoprotein subunit: frdA (CPPEL_10235); succinate dehydrogenase iron-sulfur subunit: frdB (CPPEL_10230); succinate dehydrogenase cytochrome b subunit: CPPEL_10240.
Step 9: Fumarate <=> (S)-Malate. (S)-Malate <=> Fumarate + H2O (R01082, EC 4.2.1.2). Catalysed by fumarate hydratase, class II: fumC (CPPEL_07410).
Step 10: (S)-Malate => Oxaloacetate. (S)-Malate + NAD+ <=> Oxaloacetate + NADH + H+ (R00342, EC 1.1.1.37). Catalysed by malate dehydrogenase: mdh (CPPEL_02670). Alternatively: (S)-Malate + Quinone <=> Oxaloacetate + Hydroquinone (R00361, EC 1.1.5.4). Catalysed by malate dehydrogenase (quinone): mqo (CPPEL_04505).

[Glycine cleavage system (module M00621, complete in this genome)]
Step 1: Glycine + Lipoylprotein <=> [Protein]-S8-aminomethyldihydrolipoyllysine + CO2 (R03425, EC 1.4.4.2). Catalysed by glycine cleavage system P protein (glycine dehydrogenase): gcvP (CPPEL_03790).
Step 2: [Protein]-S8-aminomethyldihydrolipoyllysine + Tetrahydrofolate <=> Dihydrolipoylprotein + 5,10-Methylenetetrahydrofolate + Ammonia (R04125, EC 2.1.2.10). Catalysed by glycine cleavage system T protein (aminomethyltransferase): gcvT (CPPEL_03785).
Step 3: Dihydrolipoylprotein => Lipoylprotein. Dihydrolipoylprotein + NAD+ <=> Lipoylprotein + NADH + H+ (R03815, EC 1.8.1.4). Catalysed by dihydrolipoyl dehydrogenase: lpd.
Step 4: From the substrate of step 2: Glycine + Tetrahydrofolate => Ammonia + 5,10-Methylenetetrahydrofolate. Glycine + Tetrahydrofolate + NAD+ <=> 5,10-Methylenetetrahydrofolate + Ammonia + CO2 + NADH + H+ (R01221, EC 1.4.1.27). Catalysed by glycine cleavage system P protein (glycine dehydrogenase): gcvP; dihydrolipoyl dehydrogenase: lpd; glycine cleavage system T protein (aminomethyltransferase): gcvT; glycine cleavage system H protein: gcvH (CPPEL_03780).

[Serine biosynthesis, glycerate-3P => serine (module M00020, complete in this genome)]
Step 1: 3-Phospho-D-glycerate => 3-Phosphonooxypyruvate. 3-Phospho-D-glycerate + NAD+ <=> 3-Phosphonooxypyruvate + NADH + H+ (R01513, EC 1.1.1.95). Catalysed by D-3-phosphoglycerate dehydrogenase / 2-oxoglutarate reductase: serA (CPPEL_06545).
Step 2: 3-Phosphonooxypyruvate => O-Phospho-L-serine. O-Phospho-L-serine + 2-Oxoglutarate <=> 3-Phosphonooxypyruvate + L-Glutamate (R04173, EC 2.6.1.52). Catalysed by phosphoserine aminotransferase: serC (CPPEL_08080).
Step 3: O-Phospho-L-serine => L-Serine. O-Phospho-L-serine + H2O <=> L-Serine + Orthophosphate (R00582, EC 3.1.3.3). Catalysed by phosphoserine phosphatase: serB1 (CPPEL_02345).

[Propanoyl-CoA metabolism, propanoyl-CoA => succinyl-CoA (module M00741, complete in this genome)]
Step 1: Propanoyl-CoA => (S)-Methylmalonyl-CoA. ATP + Propanoyl-CoA + HCO3- <=> ADP + Orthophosphate + (S)-Methylmalonyl-CoA (R01859, EC 6.4.1.3). Catalysed by acetyl-CoA/propionyl-CoA/long-chain acyl-CoA carboxylase, biotin carboxylase, biotin carboxyl carrier protein: accC (CPPEL_08785); propionyl-CoA/long-chain acyl-CoA carboxylase carboxyl transferase subunit: accD3 (CPPEL_08715), accD4 (CPPEL_08730); acyl-CoA carboxylase epsilon subunit: CPPEL_08735.
Step 2: (S)-Methylmalonyl-CoA => (R)-Methylmalonyl-CoA. (R)-Methylmalonyl-CoA <=> (S)-Methylmalonyl-CoA (R02765, EC 5.1.99.1). Catalysed by methylmalonyl-CoA/ethylmalonyl-CoA epimerase: CPPEL_06755.
Step 3: (R)-Methylmalonyl-CoA <=> Succinyl-CoA (R00833, EC 5.4.99.2). Catalysed by methylmalonyl-CoA mutase: mutA (CPPEL_05660), mutB (CPPEL_05665).

[Cysteine biosynthesis, serine => cysteine (module M00021, complete in this genome)]
Step 1: L-Serine => O-Acetyl-L-serine. L-Serine + Acetyl-CoA <=> O-Acetyl-L-serine + CoA (R00586, EC 2.3.1.30). Catalysed by serine O-acetyltransferase: cysE (CPPEL_02155).
Step 2: O-Acetyl-L-serine + Hydrogen sulfide => L-Cysteine. O-Acetyl-L-serine + Hydrogen sulfide <=> L-Cysteine + Acetate (R00897, EC 2.5.1.47). Catalysed by cysteine synthase: cysK (CPPEL_02160).

[Phosphate acetyltransferase-acetate kinase pathway, acetyl-CoA => acetate (module M00579, complete in this genome)]
Step 1: Acetyl-CoA <=> Acetyl phosphate. Acetyl-CoA + Orthophosphate <=> CoA + Acetyl phosphate (R00230, EC 2.3.1.8). Catalysed by phosphate acetyltransferase: pta (CPPEL_01355).
Step 2: Acetyl phosphate <=> Acetate. ATP + Acetate <=> ADP + Acetyl phosphate (R00315, EC 2.7.2.1). Catalysed by acetate kinase: ackA (CPPEL_01360).

[Reductive pentose phosphate cycle (Calvin cycle) (module M00165, partly present)]
Step 1: CO2 + D-Ribulose 1,5-bisphosphate => 3-Phospho-D-glycerate. Reaction R00024. No gene is listed for this step.
Step 2: 3-Phospho-D-glycerate <=> 3-Phospho-D-glyceroyl phosphate. Reaction R01512 (pgk), as in step 7 of module M00001.
Step 3: 3-Phospho-D-glyceroyl phosphate <=> D-Glyceraldehyde 3-phosphate. Reaction R01061 (gap1, gap2), as in step 6 of module M00001.
Step 4: D-Glyceraldehyde 3-phosphate <=> Glycerone phosphate. Reaction R01015 (tpiA), as in step 5 of module M00001.
Step 5: D-Glyceraldehyde 3-phosphate + Glycerone phosphate <=> D-Fructose 1,6-bisphosphate. Reaction R01068 (fba1, fba2), as in step 4 of module M00001.
Step 6: D-Fructose 1,6-bisphosphate => D-Fructose 6-phosphate. D-Fructose 1,6-bisphosphate + H2O <=> D-Fructose 6-phosphate + Orthophosphate (R00762, EC 3.1.3.11). Catalysed by fructose-1,6-bisphosphatase II: glpX (CPPEL_07405).
Step 7: D-Fructose 6-phosphate + D-Glyceraldehyde 3-phosphate <=> D-Erythrose 4-phosphate + D-Xylulose 5-phosphate. Reaction R01067 (tkt), as in step 8 of module M00004.
Step 8: D-Erythrose 4-phosphate + Glycerone phosphate => Sedoheptulose 1,7-bisphosphate. Sedoheptulose 1,7-bisphosphate <=> Glycerone phosphate + D-Erythrose 4-phosphate (R01829, EC 4.1.2.13). Catalysed by fructose-bisphosphate aldolase, class II: fba1, fba2.
Step 9: From the product of step 7: D-Erythrose 4-phosphate + D-Fructose 6-phosphate <=> Sedoheptulose 7-phosphate + D-Glyceraldehyde 3-phosphate. Reaction R08575 (tal), as in step 7 of module M00004.
Step 10: From the product of step 8: Sedoheptulose 1,7-bisphosphate => Sedoheptulose 7-phosphate. Reaction R01845. No gene is listed for this step.
Step 11: Sedoheptulose 7-phosphate + D-Glyceraldehyde 3-phosphate <=> D-Ribose 5-phosphate + D-Xylulose 5-phosphate. Reaction R01641 (tkt), as in step 6 of module M00004.
Step 12: D-Ribose 5-phosphate <=> D-Ribulose 5-phosphate. Reaction R01056 (rpiB), as in step 5 of module M00004.
Step 13: From the product of step 11: D-Xylulose 5-phosphate <=> D-Ribulose 5-phosphate. Reaction R01529 (rpe), as in step 4 of module M00004.
Step 14: D-Ribulose 5-phosphate => D-Ribulose 1,5-bisphosphate. Reaction R01523. No gene is listed for this step.

[Further reactions]
Acetyl-CoA => Malonyl-CoA. ATP + Acetyl-CoA + HCO3- <=> ADP + Orthophosphate + Malonyl-CoA (R00742, EC 6.4.1.2). Catalysed by acetyl-CoA/propionyl-CoA/long-chain acyl-CoA carboxylase, biotin carboxylase, biotin carboxyl carrier protein: accC.
(2S)-Ethylmalonyl-CoA <=> (2R)-Ethylmalonyl-CoA (R09979, EC 5.1.99.1). Catalysed by methylmalonyl-CoA/ethylmalonyl-CoA epimerase: CPPEL_06755.
Pyruvate => Oxaloacetate. ATP + Pyruvate + HCO3- <=> ADP + Orthophosphate + Oxaloacetate (R00344, EC 6.4.1.1). Catalysed by pyruvate carboxylase: cfiB (CPPEL_08800).
Hydrogen peroxide => Oxygen. 2 Hydrogen peroxide <=> Oxygen + 2 H2O (R00009, EC 1.11.1.6). Catalysed by catalase: katA (CPPEL_10535).
Glycine => L-Serine. 5,10-Methylenetetrahydrofolate + Glycine + H2O <=> Tetrahydrofolate + L-Serine (R00945, EC 2.1.2.1). Catalysed by glycine hydroxymethyltransferase: glyA1 (CPPEL_07460).
Formate + Tetrahydrofolate => 10-Formyltetrahydrofolate. Tetrahydrofolate + Formate + ATP <=> ADP + Orthophosphate + 10-Formyltetrahydrofolate (R00943, EC 6.3.4.3). Catalysed by formate--tetrahydrofolate ligase: fhs (CPPEL_05750).
10-Formyltetrahydrofolate => 5,10-Methenyltetrahydrofolate. 5,10-Methenyltetrahydrofolate + H2O <=> 10-Formyltetrahydrofolate + H+ (R01655, EC 3.5.4.9). Catalysed by methylenetetrahydrofolate dehydrogenase (NADP+) / methenyltetrahydrofolate cyclohydrolase: folD (CPPEL_08940).
5,10-Methenyltetrahydrofolate => 5,10-Methylenetetrahydrofolate. 5,10-Methylenetetrahydrofolate + NADP+ <=> 5,10-Methenyltetrahydrofolate + NADPH (R01220, EC 1.5.1.5). Catalysed by methylenetetrahydrofolate dehydrogenase (NADP+) / methenyltetrahydrofolate cyclohydrolase: folD.
5,10-Methylenetetrahydrofolate => 5-Methyltetrahydrofolate. 5-Methyltetrahydrofolate + NAD+ <=> 5,10-Methylenetetrahydrofolate + NADH + H+ (R07168, EC 1.5.1.54). Catalysed by methylenetetrahydrofolate reductase (NADH): metF (CPPEL_03935).
D-Ribose 5-phosphate <=> 5-Phospho-alpha-D-ribose 1-diphosphate. ATP + D-Ribose 5-phosphate <=> AMP + 5-Phospho-alpha-D-ribose 1-diphosphate (R01049, EC 2.7.6.1). Catalysed by ribose-phosphate pyrophosphokinase: prs (CPPEL_07595).
(Z)-But-2-ene-1,2,3-tricarboxylate <=> (2S,3R)-3-Hydroxybutane-1,2,3-tricarboxylate. (2S,3R)-3-Hydroxybutane-1,2,3-tricarboxylate <=> (Z)-But-2-ene-1,2,3-tricarboxylate + H2O (R04425, EC 4.2.1.99). Catalysed by aconitate hydratase A / 2-methylisocitrate dehydratase: acn.
Pyruvate => Acetyl-CoA. Pyruvate + CoA + NAD+ <=> Acetyl-CoA + CO2 + NADH + H+ (R00209, EC 1.2.1.104). Catalysed by pyruvate dehydrogenase E1 component: aceE (CPPEL_03575); dihydrolipoyl dehydrogenase: lpd; pyruvate dehydrogenase E2 component (dihydrolipoyllysine-residue acetyltransferase): aceF (CPPEL_03795).
(S)-3-Hydroxybutanoyl-CoA <=> Acetoacetyl-CoA. (S)-3-Hydroxybutanoyl-CoA + NADP+ <=> Acetoacetyl-CoA + NADPH + H+ (R01976, EC 1.1.1.157). Catalysed by 3-hydroxybutyryl-CoA dehydrogenase: mmgB (CPPEL_04615).
2-Oxoglutarate => Succinyl-CoA. 2-Oxoglutarate + CoA + NAD+ <=> Succinyl-CoA + CO2 + NADH + H+ (R08549, EC 1.2.1.105). Catalysed by dihydrolipoyl dehydrogenase: lpd; multifunctional 2-oxoglutarate metabolism enzyme: odhA.
alpha-D-Glucose 6-phosphate <=> beta-D-Fructose 6-phosphate (R02740, EC 5.3.1.9). Catalysed by glucose-6-phosphate isomerase: pgi.
L-Serine => Ammonia + Pyruvate. L-Serine <=> Pyruvate + Ammonia (R00220, EC 4.3.1.19). Catalysed by threonine dehydratase: ilvA (CPPEL_04095).
D-Gluconic acid => 6-Phospho-D-gluconate. ATP + D-Gluconic acid <=> ADP + 6-Phospho-D-gluconate (R01737, EC 2.7.1.12). Catalysed by gluconokinase: gntK (CPPEL_10900).

[Modules complete in this genome]
Serine biosynthesis, glycerate-3P => serine (M00020)
Cysteine biosynthesis, serine => cysteine (M00021)
Citrate cycle, first carbon oxidation, oxaloacetate => 2-oxoglutarate (M00010)
Citrate cycle, second carbon oxidation, 2-oxoglutarate => oxaloacetate (M00011)
Glycolysis, core module involving three-carbon compounds (M00002)
Pentose phosphate pathway (Pentose phosphate cycle) (M00004)
PRPP biosynthesis, ribose-5P => PRPP (M00005)
Pentose phosphate pathway, oxidative phase, glucose-6P => ribulose-5P (M00006)
Glycolysis (Embden-Meyerhof pathway), glucose => pyruvate (M00001)
Pentose phosphate pathway, non-oxidative phase, fructose-6P => ribose-5P (M00007)
Citrate cycle (TCA cycle, Krebs cycle) (M00009)
Propanoyl-CoA metabolism, propanoyl-CoA => succinyl-CoA (M00741)
Glycine cleavage system (M00621)
Phosphate acetyltransferase-acetate kinase pathway, acetyl-CoA => acetate (M00579)
Pyruvate oxidation, pyruvate => acetyl-CoA (M00307)
